AGORA2 Staphylococcus aureus subsp aureus M876: Cholesterol metabolism
Organism: Staphylococcus aureus subsp aureus M876
6 reactions and 5 genes.

reaction | equation | compartment | EC | gene rule | PMID
Dimethylallyltranstransferase | Dimethylallyl diphosphate + Isopentenyl diphosphate → Geranyl diphosphate + Diphosphate | cytosol | 2.5.1.1 | unknown gene and SAEG_RS14215 and unknown genes | -
Geranyltranstransferase | Geranyl diphosphate + Isopentenyl diphosphate → Farnesyl diphosphate + Diphosphate | cytosol | 2.5.1.10 | unknown genes and SAEG_RS14215 and unknown gene | -
farnesyl-diphosphate:farnesyl-diphosphate farnesyltransferase (4,4-diapophytoene forming) | 2 Farnesyl diphosphate → Dehydrosqualene + 2 Diphosphate | cytosol | - | SAEG_RS06425 | -
Farnesyltranstransferase | Farnesyl diphosphate + Isopentenyl diphosphate → 2-trans,6-trans,10-trans-geranylgeranyl diphosphate(3-) + Diphosphate | cytosol | 2.5.1.29 | SAEG_RS13620 or SAEG_RS13630 | -
Farnesyltranstransferase (Trans, Trans, Cis-Geranylgeranyl Diphosphate-Generating) | Farnesyl diphosphate + Isopentenyl diphosphate → Diphosphate + trans,trans,cis-Geranylgeranyl diphosphate | cytosol | 2.5.1.- | SAEG_RS12565 | -
(R)-Mevalonate:NADP+ Oxidoreductase (Coa Acylating) | CoA + (R)-mevalonate + 2 NADP+ ⇌ 2 H+ + Hydroxymethylglutaryl-CoA + 2 NADPH | cytosol | 1.1.1.34 | - | -